A KEGG organism pathway
Organism: Caenorhabditis briggsae (nematode) (Eukaryotes > Animals > other Ecdysozoa > Nematodes)
Derived from the reference map by orthology, which does not show that the pathway is active here.

## Reaction sequence 1
(1) D-Fructose 6-phosphate => D-Glucosamine 6-phosphate. L-Glutamine + D-Fructose 6-phosphate <=> L-Glutamate + D-Glucosamine 6-phosphate (R00768, EC 2.6.1.16). Catalysed by glutamine---fructose-6-phosphate transaminase (isomerizing): CBG_02850.
(2) D-Glucosamine 6-phosphate => N-Acetyl-D-glucosamine 6-phosphate. Acetyl-CoA + D-Glucosamine 6-phosphate <=> CoA + N-Acetyl-D-glucosamine 6-phosphate (R02058, EC 2.3.1.4). Catalysed by glucosamine-phosphate N-acetyltransferase: Cbr-gna-1 (CBG_09583), Cbr-gna-2 (CBG_19292).
(3) N-Acetyl-D-glucosamine 6-phosphate <=> N-Acetyl-alpha-D-glucosamine 1-phosphate (R08193, EC 5.4.2.3). Catalysed by phosphoacetylglucosamine mutase: CBG_16451.
(4) N-Acetyl-alpha-D-glucosamine 1-phosphate => UDP-N-acetyl-alpha-D-glucosamine. UTP + N-Acetyl-alpha-D-glucosamine 1-phosphate <=> Diphosphate + UDP-N-acetyl-alpha-D-glucosamine (R00416, EC 2.7.7.23). Catalysed by UDP-N-acetylglucosamine/UDP-N-acetylgalactosamine diphosphorylase: CBG_00819, CBG_01478.

## Reaction sequence 2
(1) alpha-D-Glucose => alpha-D-Glucose 6-phosphate. ATP + alpha-D-Glucose <=> ADP + alpha-D-Glucose 6-phosphate (R01786, EC 2.7.1.1). Catalysed by hexokinase: CBG_19465.
(2) alpha-D-Glucose 6-phosphate => D-Glucose 1-phosphate. D-Glucose 1-phosphate <=> alpha-D-Glucose 6-phosphate (R00959, EC 5.4.2.2). Catalysed by phosphoglucomutase: CBG_02267; phosphoglucomutase / phosphopentomutase: CBG_03574.
(3) D-Glucose 1-phosphate => UDP-glucose. UTP + D-Glucose 1-phosphate <=> Diphosphate + UDP-glucose (R00289, EC 2.7.7.9). Catalysed by UTP--glucose-1-phosphate uridylyltransferase: CBG_18265.

## Reaction sequence 3
(1) D-Mannose => D-Mannose 6-phosphate. ATP + D-Mannose <=> ADP + D-Mannose 6-phosphate (R01326, EC 2.7.1.1). Catalysed by hexokinase: CBG_19465.
(2) D-Mannose 6-phosphate <=> D-Mannose 1-phosphate (R01818, EC 5.4.2.8). Catalysed by phosphomannomutase: CBG_18762.
(3) D-Mannose 1-phosphate => GDP-mannose. GTP + D-Mannose 1-phosphate <=> Diphosphate + GDP-mannose (R00885, EC 2.7.7.13). Catalysed by mannose-1-phosphate guanylyltransferase: Cbr-tag-335 (CBG_06266), CBG_12186.

## Reaction sequence 4
(1) GDP-mannose => GDP-4-dehydro-6-deoxy-D-mannose. GDP-mannose <=> GDP-4-dehydro-6-deoxy-D-mannose + H2O (R00888, EC 4.2.1.47). Catalysed by GDPmannose 4,6-dehydratase: CBG_21737.
(2) GDP-4-dehydro-6-deoxy-D-mannose => GDP-L-fucose. GDP-L-fucose + NADP+ <=> GDP-4-dehydro-6-deoxy-D-mannose + NADPH + H+ (R05692, EC 1.1.1.271). Catalysed by GDP-L-fucose synthase: Cbr-ger-1 (CBG_16511).

## Reaction sequence 5 (genes listed for only part of it)
(1) UDP-glucose => UDP-glucuronate. UDP-glucose + H2O + 2 NAD+ <=> UDP-glucuronate + 2 NADH + 2 H+ (R00286, EC 1.1.1.22). Catalysed by UDPglucose 6-dehydrogenase: Cbr-sqv-4 (CBG_09668).
(2) UDP-glucuronate => UDP-D-xylose. UDP-glucuronate <=> UDP-D-xylose + CO2 (R01384, EC 4.1.1.35). Catalysed by UDP-glucuronate decarboxylase: Cbr-sqv-1 (CBG_18465).
(3) UDP-D-xylose <=> UDP-L-arabinose. Reaction R01473. No gene is listed for this step.

## Further reactions
- D-Fructose 6-phosphate <=> D-Mannose 6-phosphate. D-Mannose 6-phosphate <=> D-Fructose 6-phosphate (R00772, EC 5.3.1.8). Catalysed by mannose-6-phosphate isomerase: CBG_09990, CBG_19118.
- N-Acetyl-alpha-D-galactosamine 1-phosphate => UDP-N-acetyl-D-galactosamine. UTP + N-Acetyl-alpha-D-galactosamine 1-phosphate <=> Diphosphate + UDP-N-acetyl-D-galactosamine (R10183, EC 2.7.7.83). Catalysed by UDP-N-acetylglucosamine/UDP-N-acetylgalactosamine diphosphorylase: CBG_00819, CBG_01478.
- dTDP-4-oxo-6-deoxy-D-glucose <=> dTDP-4-dehydro-beta-L-rhamnose (R06514, EC 5.1.3.13). Catalysed by dTDP-4-dehydrorhamnose 3,5-epimerase: CBG_05010.
- UDP-glucose => UDP-4-dehydro-6-deoxy-D-glucose. UDP-glucose <=> UDP-4-dehydro-6-deoxy-D-glucose + H2O (R00293, EC 4.2.1.76). Catalysed by UDP-glucose 4,6-dehydratase: CBG_03656.
- myo-Inositol => D-Glucuronate. myo-Inositol + Oxygen <=> D-Glucuronate + H2O (R01184, EC 1.13.99.1). Catalysed by inositol oxygenase: CBG_10559.
- N-Acetyl-D-glucosamine => N-Acetyl-D-glucosamine 6-phosphate. ATP + N-Acetyl-D-glucosamine <=> ADP + N-Acetyl-D-glucosamine 6-phosphate (R01201, EC 2.7.1.59). Catalysed by N-acetylglucosamine kinase: CBG_13487.
- alpha-D-Galactose 1-phosphate => UDP-alpha-D-galactose. UDP-glucose + alpha-D-Galactose 1-phosphate <=> D-Glucose 1-phosphate + UDP-alpha-D-galactose (R00955, EC 2.7.7.12). Catalysed by UDPglucose--hexose-1-phosphate uridylyltransferase: CBG_03599.
- UDP-glucose <=> UDP-alpha-D-galactose (R00291, EC 5.1.3.2). Catalysed by UDP-glucose 4-epimerase: Cbr-gale-1 (CBG_07935).
- alpha-D-Glucose 6-phosphate <=> D-Fructose 6-phosphate (R13199, EC 5.3.1.9). Catalysed by glucose-6-phosphate isomerase: Cbr-gpi-1 (CBG_08037).
- D-Fructose => D-Fructose 6-phosphate. ATP + D-Fructose <=> ADP + D-Fructose 6-phosphate (R00760, EC 2.7.1.1). Catalysed by hexokinase: CBG_19465.
- D-Glucosamine => D-Glucosamine 6-phosphate. ATP + D-Glucosamine <=> ADP + D-Glucosamine 6-phosphate (R01961, EC 2.7.1.1). Catalysed by hexokinase: CBG_19465.
- N-Acetyl-D-galactosamine => N-Acetyl-alpha-D-galactosamine 1-phosphate. N-Acetyl-D-galactosamine + ATP <=> N-Acetyl-alpha-D-galactosamine 1-phosphate + ADP (R08967, EC 2.7.1.157). Catalysed by N-acetylgalactosamine kinase: Cbr-tag-96 (CBG_22217).

The pathway described above: Biosynthesis of nucleotide sugars - Caenorhabditis briggsae (nematode)
KEGG pathway cbr01250
Class: Pathway map

## Modules complete in this genome
- UDP-Glc biosynthesis, Glc => UDP-Glc (M00549)
- UDP-GlcNAc biosynthesis, eukaryotes, Fru-6P => UDP-GlcNAc (M00892)
- GDP-L-Fuc biosynthesis, GDP-Man => GDP-L-Fuc (M01016)
- UDP-GlcNAc biosynthesis, GlcNAc => UDP-GlcNAc (M01003)
- GDP-Man biosynthesis, Man => GDP-Man (M01015)
- GDP-Man biosynthesis, Fru-6P => GDP-Man (M01000)
